KBase model GCF_900087055.1: Exchange and demand reactions
Organism: Plesiomonas shigelloides
105 reactions.

Boundary reactions, extracellular space, leaves the system: Gly-Gln; ARSENOBETAINE; L-Serine; Menaquinone 8; BET; Gly-Cys; L-Aspartate; D-Mannitol; L-methionine R-oxide; Gly-Met; Spermidine; gly-asp-L; Vitamin B12; N-Acetyl-D-glucosamine; Fumarate; Gly-Phe; Ornithine; Thyminose; Glycerol-3-phosphate; Thiamin; D-Methionine; Phenylpropanoate; Sorbitol; Hg2+; Sucrose; Maltose; 2-Demethylmenaquinol 8; Ala-His; Uracil; Ursin; Cys-Gly; H2S2O3; Menaquinol 8; L-Valine; Ala-Gln; Cd2+; Cbl; L-alanylglycine; Ala-Leu; L-Methionine S-oxide; L-Glutamate; GLUM; L-Histidine; Pb; L-Methionine; PAN; CO2; Succinate; Vitamin B12r; L-Arginine; Gly-Tyr; ala-L-asp-L; Gly-Leu; L-Lysine; ala-L-glu-L; gly-glu-L; met-L-ala-L; ocdca; L-Tyrosine; Palmitate; L-Tryptophan; L-Leucine; 4-Hydroxy-benzylalcohol; D-Ribose; gly-pro-L; Myristic acid; Glycerol; PPi; Putrescine; TRHL; Cadaverine; L-Proline; Salicin; L-Isoleucine; Dulcose; D-Mannose; XAN; Nicotinamide ribonucleotide; HYXN; Urea; ala-L-Thr-L; Formate; gly-asn-L; D-Fructose; 2-Demethylmenaquinone 8.

Boundary reactions, extracellular space, both ways: Fe2+; Ca2+; O2; H+; Sulfate; Mn2+; Cl-; fe3; K+; Co2+; Phosphate; Cu2+; Zn2+; Mg; D-Glucose; NH3; Na+; H2O.

Boundary reactions, cytosol, leaves the system: Biomass; S-Adenosyl-4-methylthio-2-oxobutanoate.